One subsystem of AGORA2 Escherichia coli TW10598, a genome-scale metabolic model of Escherichia coli TW10598, version 2.01: 1143 reactions (part 1 of 6).

reaction | equation | compartment | EC | gene rule | PMID
1,5-Diaminopentane diffusion extracellular to periplasm | 1,5-Diaminopentane [extracellular space] ⇌ 1,5-Diaminopentane [periplasm] | several | - | - | -
Lysine/Cadaverine antiporter, periplasmatic | 1,5-Diaminopentane [cytosol] + proton [periplasm] + L-lysine [periplasm] ⇌ 1,5-Diaminopentane [periplasm] + proton [cytosol] + L-lysine [cytosol] | several | - | - | -
L-lysine reversible transport via proton symport, periplasmatic | proton [periplasm] + L-lysine [periplasm] ⇌ proton [cytosol] + L-lysine [cytosol] | several | - | - | -
L-lysine transport out via proton antiport (cytoplasm to extracellular), periplasmatic | proton [periplasm] + L-lysine [cytosol] → proton [cytosol] + L-lysine [periplasm] | several | - | - | -
L-lysine diffusion extracellular to periplasm | L-lysine [extracellular space] ⇌ L-lysine [periplasm] | several | - | - | -
1,5-Diaminopentane (cadaverine) export, periplasmatic | 1,5-Diaminopentane [cytosol] → 1,5-Diaminopentane [periplasm] | several | - | - | -
1-hydroxy S-ibuprofen-glucuronide diffusion extracellular to periplasm | 1-hydroxy S-ibuprofen-glucuronide [extracellular space] ⇌ 1-hydroxy S-ibuprofen-glucuronide [periplasm] | several | - | - | -
Glucuronate transport in via proton symport (in),1-hydroxy S-ibuprofen-glucuronide, periplasmatic | 1-hydroxy S-ibuprofen-glucuronide [periplasm] + proton [periplasm] → 1-hydroxy S-ibuprofen-glucuronide [cytosol] + proton [cytosol] | several | - | - | -
beta-glucuronidase reaction product export,1-hydroxy S-ibuprofen, periplasmatic | 1-hydroxy S-ibuprofen [cytosol] → 1-hydroxy S-ibuprofen [periplasm] | several | - | - | -
1-hydroxy S-ibuprofen diffusion extracellular to periplasm | 1-hydroxy S-ibuprofen [extracellular space] ⇌ 1-hydroxy S-ibuprofen [periplasm] | several | - | - | -
1-OH-midazolam-glucuronide diffusion extracellular to periplasm | 1-OH-midazolam-glucuronide [extracellular space] ⇌ 1-OH-midazolam-glucuronide [periplasm] | several | - | - | -
Glucuronate transport in via proton symport 1-OH-midazolam-glucuronide, periplasmatic | 1-OH-midazolam-glucuronide [periplasm] + proton [periplasm] → 1-OH-midazolam-glucuronide [cytosol] + proton [cytosol] | several | - | - | -
beta-glucuronidase reaction product export 1-OH-midazolam, periplasmatic | 1-OH-midazolam [cytosol] → 1-OH-midazolam [periplasm] | several | - | - | -
1-OH-midazolam diffusion extracellular to periplasm | 1-OH-midazolam [extracellular space] ⇌ 1-OH-midazolam [periplasm] | several | - | - | -
2-Dehydro-3-deoxy-D-gluconate diffusion extracellular to periplasm | 2-Dehydro-3-deoxy-D-gluconate [extracellular space] ⇌ 2-Dehydro-3-deoxy-D-gluconate [periplasm] | several | - | - | -
2-dehydro-3-deoxy-D-gluconate transport via proton symport, reversible, periplasmatic | 2-Dehydro-3-deoxy-D-gluconate [periplasm] + proton [periplasm] ⇌ 2-Dehydro-3-deoxy-D-gluconate [cytosol] + proton [cytosol] | several | - | - | -
2-Demethylmenaquinone 8 diffusion extracellular to periplasm | 2-Demethylmenaquinone 8 [extracellular space] ⇌ 2-Demethylmenaquinone 8 [periplasm] | several | - | - | -
2-Demethylmenaquinone 8 uptake via ABC transporter, periplasmatic | 2-Demethylmenaquinone 8 [periplasm] + ATP [cytosol] + Water [cytosol] → 2-Demethylmenaquinone 8 [cytosol] + ADP [cytosol] + proton [cytosol] + hydrogenphosphate [cytosol] | several | - | - | -
2-hydroxy-atorvastatin-acyl-glucuronide diffusion extracellular to periplasm | 2-hydroxy-atorvastatin-acyl-glucuronide [extracellular space] ⇌ 2-hydroxy-atorvastatin-acyl-glucuronide [periplasm] | several | - | - | -
Glucuronate transport in via proton symport 2-hydroxy-atorvastatin-acyl-glucuronide, periplasmatic | 2-hydroxy-atorvastatin-acyl-glucuronide [periplasm] + proton [periplasm] → 2-hydroxy-atorvastatin-acyl-glucuronide [cytosol] + proton [cytosol] | several | - | - | -
beta-glucuronidase reaction product export 2-hydroxy-atorvastatin-acid / ortho-hydroxy-atorvastatin acid, periplasmatic | 2-hydroxy-atorvastatin-acid / ortho-hydroxy-atorvastatin acid [cytosol] → 2-hydroxy-atorvastatin-acid / ortho-hydroxy-atorvastatin acid [periplasm] | several | - | - | -
2-hydroxy-atorvastatin-acid / ortho-hydroxy-atorvastatin acid diffusion extracellular to periplasm | 2-hydroxy-atorvastatin-acid / ortho-hydroxy-atorvastatin acid [extracellular space] ⇌ 2-hydroxy-atorvastatin-acid / ortho-hydroxy-atorvastatin acid [periplasm] | several | - | - | -
2-hydroxy-atorvastatin-lactone-glucuronide diffusion extracellular to periplasm | 2-hydroxy-atorvastatin-lactone-glucuronide [extracellular space] ⇌ 2-hydroxy-atorvastatin-lactone-glucuronide [periplasm] | several | - | - | -
Glucuronate transport in via proton symport 2-hydroxy-atorvastatin-lactone-glucuronide, periplasmatic | 2-hydroxy-atorvastatin-lactone-glucuronide [periplasm] + proton [periplasm] → 2-hydroxy-atorvastatin-lactone-glucuronide [cytosol] + proton [cytosol] | several | - | - | -
beta-glucuronidase reaction product export 2-hydroxy-atorvastatin-lactone / ortho-hydroxy-atorvastatin lactone, periplasmatic | 2-hydroxy-atorvastatin-lactone / ortho-hydroxy-atorvastatin lactone [cytosol] → 2-hydroxy-atorvastatin-lactone / ortho-hydroxy-atorvastatin lactone [periplasm] | several | - | - | -
2-hydroxy-atorvastatin-lactone / ortho-hydroxy-atorvastatin lactone diffusion extracellular to periplasm | 2-hydroxy-atorvastatin-lactone / ortho-hydroxy-atorvastatin lactone [extracellular space] ⇌ 2-hydroxy-atorvastatin-lactone / ortho-hydroxy-atorvastatin lactone [periplasm] | several | - | - | -
2-hydroxy S-ibuprofen-glucuronide diffusion extracellular to periplasm | 2-hydroxy S-ibuprofen-glucuronide [extracellular space] ⇌ 2-hydroxy S-ibuprofen-glucuronide [periplasm] | several | - | - | -
Glucuronate transport in via proton symport (in),2-hydroxy S-ibuprofen-glucuronide, periplasmatic | 2-hydroxy S-ibuprofen-glucuronide [periplasm] + proton [periplasm] → 2-hydroxy S-ibuprofen-glucuronide [cytosol] + proton [cytosol] | several | - | - | -
beta-glucuronidase reaction product export,2-hydroxy-S-ibuprofen, periplasmatic | 2-hydroxy-S-ibuprofen [cytosol] → 2-hydroxy-S-ibuprofen [periplasm] | several | - | - | -
2-hydroxy-S-ibuprofen diffusion extracellular to periplasm | 2-hydroxy-S-ibuprofen [extracellular space] ⇌ 2-hydroxy-S-ibuprofen [periplasm] | several | - | - | -
2-Hydroxyphenylacetate diffusion extracellular to periplasm | 2-Hydroxyphenylacetate [extracellular space] ⇌ 2-Hydroxyphenylacetate [periplasm] | several | - | - | -
2-Hydroxyphenylacetate transport in via proton symport reversible, periplasmatic | 2-Hydroxyphenylacetate [periplasm] + proton [periplasm] ⇌ 2-Hydroxyphenylacetate [cytosol] + proton [cytosol] | several | - | - | -
2-Oxobutanoate diffusion extracellular to periplasm | 2-Oxobutanoate [extracellular space] ⇌ 2-Oxobutanoate [periplasm] | several | - | - | -
2-Oxobutanoate transport via proton symport, reversible, periplasmatic | 2-Oxobutanoate [periplasm] + proton [periplasm] ⇌ 2-Oxobutanoate [cytosol] + proton [cytosol] | several | - | - | -
2-Hydroxy Carbamazepine Glucuronide diffusion extracellular to periplasm | 2-Hydroxy Carbamazepine Glucuronide [extracellular space] ⇌ 2-Hydroxy Carbamazepine Glucuronide [periplasm] | several | - | - | -
Glucuronate transport in via proton symport 2-Hydroxy Carbamazepine Glucuronide, periplasmatic | 2-Hydroxy Carbamazepine Glucuronide [periplasm] + proton [periplasm] → 2-Hydroxy Carbamazepine Glucuronide [cytosol] + proton [cytosol] | several | - | - | -
beta-glucuronidase reaction product export 2-Hydroxycarbamazepine, periplasmatic | 2-Hydroxycarbamazepine [cytosol] → 2-Hydroxycarbamazepine [periplasm] | several | - | - | -
2-Hydroxycarbamazepine diffusion extracellular to periplasm | 2-Hydroxycarbamazepine [extracellular space] ⇌ 2-Hydroxycarbamazepine [periplasm] | several | - | - | -
2-Hydroxymetronidazole Glucuronide diffusion extracellular to periplasm | 2-Hydroxymetronidazole Glucuronide [extracellular space] ⇌ 2-Hydroxymetronidazole Glucuronide [periplasm] | several | - | - | -
Glucuronate transport in via proton symport 2-Hydroxymetronidazole Glucuronide, periplasmatic | 2-Hydroxymetronidazole Glucuronide [periplasm] + proton [periplasm] → 2-Hydroxymetronidazole Glucuronide [cytosol] + proton [cytosol] | several | - | - | -
beta-glucuronidase reaction product export 2-Hydroxymetronidazole, periplasmatic | 2-Hydroxymetronidazole [cytosol] → 2-Hydroxymetronidazole [periplasm] | several | - | - | -
2-Hydroxymetronidazole diffusion extracellular to periplasm | 2-Hydroxymetronidazole [extracellular space] ⇌ 2-Hydroxymetronidazole [periplasm] | several | - | - | -
L-dopa diffusion extracellular to periplasm | L-dopa [extracellular space] ⇌ L-dopa [periplasm] | several | - | - | -
L-Dopa/Dopamine antiport, periplasmatic | L-dopa [periplasm] + Dopamine [cytosol] ⇌ L-dopa [cytosol] + Dopamine [periplasm] | several | - | - | -
Dopamine diffusion extracellular to periplasm | Dopamine [extracellular space] ⇌ Dopamine [periplasm] | several | - | - | -
3-hydroxy S-ibuprofen-glucuronide diffusion extracellular to periplasm | 3-hydroxy S-ibuprofen-glucuronide [extracellular space] ⇌ 3-hydroxy S-ibuprofen-glucuronide [periplasm] | several | - | - | -
Glucuronate transport in via proton symport (in),3-hydroxy S-ibuprofen-glucuronide, periplasmatic | 3-hydroxy S-ibuprofen-glucuronide [periplasm] + proton [periplasm] → 3-hydroxy S-ibuprofen-glucuronide [cytosol] + proton [cytosol] | several | - | - | -
beta-glucuronidase reaction product export,3-hydroxy S-ibuprofen, periplasmatic | 3-hydroxy S-ibuprofen [cytosol] → 3-hydroxy S-ibuprofen [periplasm] | several | - | - | -
3-hydroxy S-ibuprofen diffusion extracellular to periplasm | 3-hydroxy S-ibuprofen [extracellular space] ⇌ 3-hydroxy S-ibuprofen [periplasm] | several | - | - | -
beta-glucuronidase reaction product export 3-methoxy-acetaminophen, periplasmatic | 3-methoxy-acetaminophen [cytosol] → 3-methoxy-acetaminophen [periplasm] | several | - | - | -
3-methoxy-acetaminophen diffusion extracellular to periplasm | 3-methoxy-acetaminophen [extracellular space] ⇌ 3-methoxy-acetaminophen [periplasm] | several | - | - | -
3-Hydroxy Carbamazepine Glucuronide diffusion extracellular to periplasm | 3-Hydroxy Carbamazepine Glucuronide [extracellular space] ⇌ 3-Hydroxy Carbamazepine Glucuronide [periplasm] | several | - | - | -
Glucuronate transport in via proton symport 3-Hydroxy Carbamazepine Glucuronide, periplasmatic | 3-Hydroxy Carbamazepine Glucuronide [periplasm] + proton [periplasm] → 3-Hydroxy Carbamazepine Glucuronide [cytosol] + proton [cytosol] | several | - | - | -
beta-glucuronidase reaction product export 3-Hydroxycarbamazepine, periplasmatic | 3-Hydroxycarbamazepine [cytosol] → 3-Hydroxycarbamazepine [periplasm] | several | - | - | -
3-Hydroxycarbamazepine diffusion extracellular to periplasm | 3-Hydroxycarbamazepine [extracellular space] ⇌ 3-Hydroxycarbamazepine [periplasm] | several | - | - | -
3-Hydroxydesloratadine Glucuronide diffusion extracellular to periplasm | 3-Hydroxydesloratadine Glucuronide [extracellular space] ⇌ 3-Hydroxydesloratadine Glucuronide [periplasm] | several | - | - | -
Glucuronate transport in via proton symport 3-Hydroxydesloratadine Glucuronide, periplasmatic | 3-Hydroxydesloratadine Glucuronide [periplasm] + proton [periplasm] → 3-Hydroxydesloratadine Glucuronide [cytosol] + proton [cytosol] | several | - | - | -
beta-glucuronidase reaction product export 3-Hydroxydesloratadine, periplasmatic | 3-Hydroxydesloratadine [cytosol] → 3-Hydroxydesloratadine [periplasm] | several | - | - | -
3-Hydroxydesloratadine diffusion extracellular to periplasm | 3-Hydroxydesloratadine [extracellular space] ⇌ 3-Hydroxydesloratadine [periplasm] | several | - | - | -
3-Hydroxy N-Desethylamiodarone Glucuronide (3-Hydroxy_MDEA_Glc) (M15) diffusion extracellular to periplasm | 3-Hydroxy N-Desethylamiodarone Glucuronide (3-Hydroxy_MDEA_Glc) (M15) [extracellular space] ⇌ 3-Hydroxy N-Desethylamiodarone Glucuronide (3-Hydroxy_MDEA_Glc) (M15) [periplasm] | several | - | - | -
Glucuronate transport in via proton symport 3-Hydroxy N-Desethylamiodarone Glucuronide (3-Hydroxy_MDEA_Glc) (M15), periplasmatic | 3-Hydroxy N-Desethylamiodarone Glucuronide (3-Hydroxy_MDEA_Glc) (M15) [periplasm] + proton [periplasm] → 3-Hydroxy N-Desethylamiodarone Glucuronide (3-Hydroxy_MDEA_Glc) (M15) [cytosol] + proton [cytosol] | several | - | - | -
beta-glucuronidase reaction product export 3-Hydroxy N-Desethylamiodarone (3-Hydroxy_MDEA) (M8), periplasmatic | 3-Hydroxy N-Desethylamiodarone (3-Hydroxy_MDEA) (M8) [cytosol] → 3-Hydroxy N-Desethylamiodarone (3-Hydroxy_MDEA) (M8) [periplasm] | several | - | - | -
3-Hydroxy N-Desethylamiodarone (3-Hydroxy_MDEA) (M8) diffusion extracellular to periplasm | 3-Hydroxy N-Desethylamiodarone (3-Hydroxy_MDEA) (M8) [extracellular space] ⇌ 3-Hydroxy N-Desethylamiodarone (3-Hydroxy_MDEA) (M8) [periplasm] | several | - | - | -
3-Hydroxymorphinan O-Glucuronide diffusion extracellular to periplasm | 3-Hydroxymorphinan O-Glucuronide [extracellular space] ⇌ 3-Hydroxymorphinan O-Glucuronide [periplasm] | several | - | - | -
Glucuronate transport in via proton symport 3-Hydroxymorphinan O-Glucuronide, periplasmatic | 3-Hydroxymorphinan O-Glucuronide [periplasm] + proton [periplasm] → 3-Hydroxymorphinan O-Glucuronide [cytosol] + proton [cytosol] | several | - | - | -
beta-glucuronidase reaction product export 3-Hydroxymorphinan, periplasmatic | 3-Hydroxymorphinan [cytosol] → 3-Hydroxymorphinan [periplasm] | several | - | - | -
3-Hydroxymorphinan diffusion extracellular to periplasm | 3-Hydroxymorphinan [extracellular space] ⇌ 3-Hydroxymorphinan [periplasm] | several | - | - | -
4-Aminobutanoate diffusion extracellular to periplasm | 4-Aminobutanoate [extracellular space] ⇌ 4-Aminobutanoate [periplasm] | several | - | - | -
4-aminobutyrate reversible transport in via proton symport, irreversible, periplasmatic | 4-Aminobutanoate [periplasm] + proton [periplasm] → 4-Aminobutanoate [cytosol] + proton [cytosol] | several | - | - | -
4-aminobutyrate/glutamate antiport, periplasmatic | 4-Aminobutanoate [cytosol] + L-glutamate [periplasm] ⇌ 4-Aminobutanoate [periplasm] + L-glutamate [cytosol] | several | - | - | -
4-Aminobenzoate diffusion extracellular to periplasm | 4-Aminobenzoate [extracellular space] ⇌ 4-Aminobenzoate [periplasm] | several | - | - | -
4-aminobenzoic acid transport via proton symport, periplasmatic | 4-Aminobenzoate [periplasm] + proton [periplasm] → 4-Aminobenzoate [cytosol] + proton [cytosol] | several | - | - | -
4-Dehydroxytempol 1-O-Glucuronide diffusion extracellular to periplasm | 4-Dehydroxytempol 1-O-Glucuronide [extracellular space] ⇌ 4-Dehydroxytempol 1-O-Glucuronide [periplasm] | several | - | - | -
Glucuronate transport in via proton symport 4-Dehydroxytempol 1-O-Glucuronide, periplasmatic | 4-Dehydroxytempol 1-O-Glucuronide [periplasm] + proton [periplasm] → 4-Dehydroxytempol 1-O-Glucuronide [cytosol] + proton [cytosol] | several | - | - | -
beta-glucuronidase reaction product export 4-Dehydroxytempol, periplasmatic | 4-Dehydroxytempol [cytosol] → 4-Dehydroxytempol [periplasm] | several | - | - | -
4-Dehydroxytempol diffusion extracellular to periplasm | 4-Dehydroxytempol [extracellular space] ⇌ 4-Dehydroxytempol [periplasm] | several | - | - | -
4-OH-midazolam-glucuronide diffusion extracellular to periplasm | 4-OH-midazolam-glucuronide [extracellular space] ⇌ 4-OH-midazolam-glucuronide [periplasm] | several | - | - | -
Glucuronate transport in via proton symport 4-OH-midazolam-glucuronide, periplasmatic | 4-OH-midazolam-glucuronide [periplasm] + proton [periplasm] → 4-OH-midazolam-glucuronide [cytosol] + proton [cytosol] | several | - | - | -
beta-glucuronidase reaction product export 4-OH-midazolam, periplasmatic | 4-OH-midazolam [cytosol] → 4-OH-midazolam [periplasm] | several | - | - | -
4-OH-midazolam diffusion extracellular to periplasm | 4-OH-midazolam [extracellular space] ⇌ 4-OH-midazolam [periplasm] | several | - | - | -
4-Hydroxydiclofenac Glucuronide diffusion extracellular to periplasm | 4-Hydroxydiclofenac Glucuronide [extracellular space] ⇌ 4-Hydroxydiclofenac Glucuronide [periplasm] | several | - | - | -
Glucuronate transport in via proton symport 4-Hydroxydiclofenac Glucuronide, periplasmatic | 4-Hydroxydiclofenac Glucuronide [periplasm] + proton [periplasm] → 4-Hydroxydiclofenac Glucuronide [cytosol] + proton [cytosol] | several | - | - | -
beta-glucuronidase reaction product export 4-Hydroxydiclofenac, periplasmatic | 4-Hydroxydiclofenac [cytosol] → 4-Hydroxydiclofenac [periplasm] | several | - | - | -
4-Hydroxydiclofenac diffusion extracellular to periplasm | 4-Hydroxydiclofenac [extracellular space] ⇌ 4-Hydroxydiclofenac [periplasm] | several | - | - | -
4-Hydroxybenzyl Ketoprofen Glucuronide diffusion extracellular to periplasm | 4-Hydroxybenzyl Ketoprofen Glucuronide [extracellular space] ⇌ 4-Hydroxybenzyl Ketoprofen Glucuronide [periplasm] | several | - | - | -
Glucuronate transport in via proton symport 4-Hydroxybenzyl Ketoprofen Glucuronide, periplasmatic | 4-Hydroxybenzyl Ketoprofen Glucuronide [periplasm] + proton [periplasm] → 4-Hydroxybenzyl Ketoprofen Glucuronide [cytosol] + proton [cytosol] | several | - | - | -
beta-glucuronidase reaction product export 4-Hydroxybenzyl Ketoprofen, periplasmatic | 4-Hydroxybenzyl Ketoprofen [cytosol] → 4-Hydroxybenzyl Ketoprofen [periplasm] | several | - | - | -
4-Hydroxybenzyl Ketoprofen diffusion extracellular to periplasm | 4-Hydroxybenzyl Ketoprofen [extracellular space] ⇌ 4-Hydroxybenzyl Ketoprofen [periplasm] | several | - | - | -
4-Hydroxy Levamisole Glucuronide diffusion extracellular to periplasm | 4-Hydroxy Levamisole Glucuronide [extracellular space] ⇌ 4-Hydroxy Levamisole Glucuronide [periplasm] | several | - | - | -
Glucuronate transport in via proton symport 4-Hydroxy Levamisole Glucuronide, periplasmatic | 4-Hydroxy Levamisole Glucuronide [periplasm] + proton [periplasm] → 4-Hydroxy Levamisole Glucuronide [cytosol] + proton [cytosol] | several | - | - | -
beta-glucuronidase reaction product export 4-Hydroxy Levamisole (M1), periplasmatic | 4-Hydroxy Levamisole (M1) [cytosol] → 4-Hydroxy Levamisole (M1) [periplasm] | several | - | - | -
4-Hydroxy Levamisole (M1) diffusion extracellular to periplasm | 4-Hydroxy Levamisole (M1) [extracellular space] ⇌ 4-Hydroxy Levamisole (M1) [periplasm] | several | - | - | -
4-Hydroxymethamphetamine Glucuronide diffusion extracellular to periplasm | 4-Hydroxymethamphetamine Glucuronide [extracellular space] ⇌ 4-Hydroxymethamphetamine Glucuronide [periplasm] | several | - | - | -
Glucuronate transport in via proton symport 4-Hydroxymethamphetamine Glucuronide, periplasmatic | 4-Hydroxymethamphetamine Glucuronide [periplasm] + proton [periplasm] → 4-Hydroxymethamphetamine Glucuronide [cytosol] + proton [cytosol] | several | - | - | -
beta-glucuronidase reaction product export 4-Hydroxymethamphetamine, periplasmatic | 4-Hydroxymethamphetamine [cytosol] → 4-Hydroxymethamphetamine [periplasm] | several | - | - | -
4-Hydroxymethamphetamine diffusion extracellular to periplasm | 4-Hydroxymethamphetamine [extracellular space] ⇌ 4-Hydroxymethamphetamine [periplasm] | several | - | - | -
4-Hydroxypropranolol Glucuronide diffusion extracellular to periplasm | 4-Hydroxypropranolol Glucuronide [extracellular space] ⇌ 4-Hydroxypropranolol Glucuronide [periplasm] | several | - | - | -
Glucuronate transport in via proton symport 4-Hydroxypropranolol Glucuronide, periplasmatic | 4-Hydroxypropranolol Glucuronide [periplasm] + proton [periplasm] → 4-Hydroxypropranolol Glucuronide [cytosol] + proton [cytosol] | several | - | - | -
beta-glucuronidase reaction product export 4-Hydroxypropanolol, periplasmatic | 4-Hydroxypropanolol [cytosol] → 4-Hydroxypropanolol [periplasm] | several | - | - | -
4-Hydroxypropanolol diffusion extracellular to periplasm | 4-Hydroxypropanolol [extracellular space] ⇌ 4-Hydroxypropanolol [periplasm] | several | - | - | -
4-Hydroxy Triazolam Glucuronide diffusion extracellular to periplasm | 4-Hydroxy Triazolam Glucuronide [extracellular space] ⇌ 4-Hydroxy Triazolam Glucuronide [periplasm] | several | - | - | -
Glucuronate transport in via proton symport 4-Hydroxy Triazolam Glucuronide, periplasmatic | 4-Hydroxy Triazolam Glucuronide [periplasm] + proton [periplasm] → 4-Hydroxy Triazolam Glucuronide [cytosol] + proton [cytosol] | several | - | - | -
beta-glucuronidase reaction product export 4-Hydroxytriazolam, periplasmatic | 4-Hydroxytriazolam [cytosol] → 4-Hydroxytriazolam [periplasm] | several | - | - | -
4-Hydroxytriazolam diffusion extracellular to periplasm | 4-Hydroxytriazolam [extracellular space] ⇌ 4-Hydroxytriazolam [periplasm] | several | - | - | -
4-Hydroxyvoriconazole Glucuronide diffusion extracellular to periplasm | 4-Hydroxyvoriconazole Glucuronide [extracellular space] ⇌ 4-Hydroxyvoriconazole Glucuronide [periplasm] | several | - | - | -
Glucuronate transport in via proton symport 4-Hydroxyvoriconazole Glucuronide, periplasmatic | 4-Hydroxyvoriconazole Glucuronide [periplasm] + proton [periplasm] → 4-Hydroxyvoriconazole Glucuronide [cytosol] + proton [cytosol] | several | - | - | -
beta-glucuronidase reaction product export 4-Hydroxyvoriconazole, periplasmatic | 4-Hydroxyvoriconazole [cytosol] → 4-Hydroxyvoriconazole [periplasm] | several | - | - | -
4-Hydroxyvoriconazole diffusion extracellular to periplasm | 4-Hydroxyvoriconazole [extracellular space] ⇌ 4-Hydroxyvoriconazole [periplasm] | several | - | - | -
5-aminosalicylic acid (Mesalamine) diffusion extracellular to periplasm | 5-Aminosalicylic Acid (Mesalamine) [extracellular space] ⇌ 5-Aminosalicylic Acid (Mesalamine) [periplasm] | several | - | - | -
5-aminosalicylic acid permease, periplasmatic | 5-Aminosalicylic Acid (Mesalamine) [periplasm] ⇌ 5-Aminosalicylic Acid (Mesalamine) [cytosol] | several | - | - | -
5-Fluorouracil diffusion extracellular to periplasm | 5-Fluorouracil [extracellular space] ⇌ 5-Fluorouracil [periplasm] | several | - | - | -
5-Fluorouracil transport via Faciliated Diffusion, periplasmatic | 5-Fluorouracil [periplasm] ⇌ 5-Fluorouracil [cytosol] | several | - | - | -
5-Methyltetrahydrofolate diffusion extracellular to periplasm | 5-Methyltetrahydrofolate [extracellular space] ⇌ 5-Methyltetrahydrofolate [periplasm] | several | - | - | -
5-hydroxy-fluvastatin-glucuronide diffusion extracellular to periplasm | 5-hydroxy-fluvastatin-glucuronide [extracellular space] ⇌ 5-hydroxy-fluvastatin-glucuronide [periplasm] | several | - | - | -
Glucuronate transport in via proton symport 5-hydroxy-fluvastatin-glucuronide, periplasmatic | 5-hydroxy-fluvastatin-glucuronide [periplasm] + proton [periplasm] → 5-hydroxy-fluvastatin-glucuronide [cytosol] + proton [cytosol] | several | - | - | -
beta-glucuronidase reaction product export 5-hydroxy-fluvastatin, periplasmatic | 5-hydroxy-fluvastatin [cytosol] → 5-hydroxy-fluvastatin [periplasm] | several | - | - | -
5-hydroxy-fluvastatin diffusion extracellular to periplasm | 5-hydroxy-fluvastatin [extracellular space] ⇌ 5-hydroxy-fluvastatin [periplasm] | several | - | - | -
5-Hydroxy-Sulfapyridine-O-Glucuronide diffusion extracellular to periplasm | 5-Hydroxy-Sulfapyridine-O-Glucuronide [extracellular space] ⇌ 5-Hydroxy-Sulfapyridine-O-Glucuronide [periplasm] | several | - | - | -
Glucuronate transport in via proton symport 5-Hydroxy-Sulfapyridine-O-Glucuronide, periplasmatic | 5-Hydroxy-Sulfapyridine-O-Glucuronide [periplasm] + proton [periplasm] → 5-Hydroxy-Sulfapyridine-O-Glucuronide [cytosol] + proton [cytosol] | several | - | - | -
beta-glucuronidase reaction product export 5-Hydroxy-Sulfapyridine, periplasmatic | 5-Hydroxy-Sulfapyridine [cytosol] → 5-Hydroxy-Sulfapyridine [periplasm] | several | - | - | -
5-Hydroxy-Sulfapyridine diffusion extracellular to periplasm | 5-Hydroxy-Sulfapyridine [extracellular space] ⇌ 5-Hydroxy-Sulfapyridine [periplasm] | several | - | - | -
6-beta-OH-gliclazide-glucuronide diffusion extracellular to periplasm | 6-beta-OH-gliclazide-glucuronide [extracellular space] ⇌ 6-beta-OH-gliclazide-glucuronide [periplasm] | several | - | - | -
Glucuronate transport in via proton symport 6-beta-OH-gliclazide-glucuronide, periplasmatic | 6-beta-OH-gliclazide-glucuronide [periplasm] + proton [periplasm] → 6-beta-OH-gliclazide-glucuronide [cytosol] + proton [cytosol] | several | - | - | -
beta-glucuronidase reaction product export 6-beta-OH-gliclazide, periplasmatic | 6-beta-OH-gliclazide [cytosol] → 6-beta-OH-gliclazide [periplasm] | several | - | - | -
6-beta-OH-gliclazide diffusion extracellular to periplasm | 6-beta-OH-gliclazide [extracellular space] ⇌ 6-beta-OH-gliclazide [periplasm] | several | - | - | -
6-hydroxy-fluvastatin-glucuronide diffusion extracellular to periplasm | 6-hydroxy-fluvastatin-glucuronide [extracellular space] ⇌ 6-hydroxy-fluvastatin-glucuronide [periplasm] | several | - | - | -
Glucuronate transport in via proton symport 6-hydroxy-fluvastatin-glucuronide, periplasmatic | 6-hydroxy-fluvastatin-glucuronide [periplasm] + proton [periplasm] → 6-hydroxy-fluvastatin-glucuronide [cytosol] + proton [cytosol] | several | - | - | -
beta-glucuronidase reaction product export 6-hydroxy-fluvastatin, periplasmatic | 6-hydroxy-fluvastatin [cytosol] → 6-hydroxy-fluvastatin [periplasm] | several | - | - | -
6-hydroxy-fluvastatin diffusion extracellular to periplasm | 6-hydroxy-fluvastatin [extracellular space] ⇌ 6-hydroxy-fluvastatin [periplasm] | several | - | - | -
7-Aminoclonazepam diffusion extracellular to periplasm | 7-Aminoclonazepam [extracellular space] ⇌ 7-Aminoclonazepam [periplasm] | several | - | - | -
7-beta-OH-gliclazide-glucuronide diffusion extracellular to periplasm | 7-beta-OH-gliclazide-glucuronide [extracellular space] ⇌ 7-beta-OH-gliclazide-glucuronide [periplasm] | several | - | - | -
Glucuronate transport in via proton symport (in),7-beta-OH-gliclazide-glucuronide, periplasmatic | 7-beta-OH-gliclazide-glucuronide [periplasm] + proton [periplasm] → 7-beta-OH-gliclazide-glucuronide [cytosol] + proton [cytosol] | several | - | - | -
beta-glucuronidase reaction product export,7-beta-OH-gliclazide, periplasmatic | 7-beta-OH-gliclazide [cytosol] → 7-beta-OH-gliclazide [periplasm] | several | - | - | -
7-beta-OH-gliclazide diffusion extracellular to periplasm | 7-beta-OH-gliclazide [extracellular space] ⇌ 7-beta-OH-gliclazide [periplasm] | several | - | - | -
7-Dehydrochenodeoxycholate diffusion extracellular to periplasm | 7-Dehydrochenodeoxycholate [extracellular space] ⇌ 7-Dehydrochenodeoxycholate [periplasm] | several | - | - | -
3alpha,12alpha-Dihydroxy-7-oxo-5beta-cholanate diffusion extracellular to periplasm | 3alpha,12alpha-Dihydroxy-7-oxo-5beta-cholanate [extracellular space] ⇌ 3alpha,12alpha-Dihydroxy-7-oxo-5beta-cholanate [periplasm] | several | - | - | -
Bile acid transport, 7-Dehydrocholate, periplasmatic | 3alpha,12alpha-Dihydroxy-7-oxo-5beta-cholanate [periplasm] + proton [periplasm] ⇌ 3alpha,12alpha-Dihydroxy-7-oxo-5beta-cholanate [cytosol] + proton [cytosol] | several | - | - | -
7-hydroxy-Efavirenz Glucuronide diffusion extracellular to periplasm | 7-hydroxy-Efavirenz Glucuronide [extracellular space] ⇌ 7-hydroxy-Efavirenz Glucuronide [periplasm] | several | - | - | -
Glucuronate transport in via proton symport 7-hydroxy-Efavirenz Glucuronide, periplasmatic | 7-hydroxy-Efavirenz Glucuronide [periplasm] + proton [periplasm] → 7-hydroxy-Efavirenz Glucuronide [cytosol] + proton [cytosol] | several | - | - | -
beta-glucuronidase reaction product export 7-hydroxy-Efavirenz, periplasmatic | 7-hydroxy-Efavirenz [cytosol] → 7-hydroxy-Efavirenz [periplasm] | several | - | - | -
7-hydroxy-Efavirenz diffusion extracellular to periplasm | 7-hydroxy-Efavirenz [extracellular space] ⇌ 7-hydroxy-Efavirenz [periplasm] | several | - | - | -
8,14-Dihydroxyefavirenz Glucuronide diffusion extracellular to periplasm | 8,14-Dihydroxyefavirenz Glucuronide [extracellular space] ⇌ 8,14-Dihydroxyefavirenz Glucuronide [periplasm] | several | - | - | -
Glucuronate transport in via proton symport 8 14-Dihydroxyefavirenz Glucuronide, periplasmatic | 8,14-Dihydroxyefavirenz Glucuronide [periplasm] + proton [periplasm] → 8,14-Dihydroxyefavirenz Glucuronide [cytosol] + proton [cytosol] | several | - | - | -
beta-glucuronidase reaction product export 8 14-Dihydroxyefavirenz, periplasmatic | 8,14-Dihydroxyefavirenz [cytosol] → 8,14-Dihydroxyefavirenz [periplasm] | several | - | - | -
8,14-Dihydroxyefavirenz diffusion extracellular to periplasm | 8,14-Dihydroxyefavirenz [extracellular space] ⇌ 8,14-Dihydroxyefavirenz [periplasm] | several | - | - | -
8-hydroxy-Efavirenz Glucuronide diffusion extracellular to periplasm | 8-hydroxy-Efavirenz Glucuronide [extracellular space] ⇌ 8-hydroxy-Efavirenz Glucuronide [periplasm] | several | - | - | -
Glucuronate transport in via proton symport 8-hydroxy-Efavirenz Glucuronide, periplasmatic | 8-hydroxy-Efavirenz Glucuronide [periplasm] + proton [periplasm] → 8-hydroxy-Efavirenz Glucuronide [cytosol] + proton [cytosol] | several | - | - | -
beta-glucuronidase reaction product export 8-hydroxy-Efavirenz, periplasmatic | 8-hydroxy-Efavirenz [cytosol] → 8-hydroxy-Efavirenz [periplasm] | several | - | - | -
8-hydroxy-Efavirenz diffusion extracellular to periplasm | 8-hydroxy-Efavirenz [extracellular space] ⇌ 8-hydroxy-Efavirenz [periplasm] | several | - | - | -
N-Acetyl-5-Aminosalicylic Acid permease, periplasmatic | N-Acetyl-5-Aminosalicylic Acid [cytosol] ⇌ N-Acetyl-5-Aminosalicylic Acid [periplasm] | several | - | - | -
N-Acetyl-5-Aminosalicylic Acid diffusion extracellular to periplasm | N-Acetyl-5-Aminosalicylic Acid [extracellular space] ⇌ N-Acetyl-5-Aminosalicylic Acid [periplasm] | several | - | - | -
acetoacetate diffusion extracellular to periplasm | Acetoacetate [extracellular space] ⇌ Acetoacetate [periplasm] | several | - | - | -
Acetoacetate Transport via Proton Symport, periplasmatic | Acetoacetate [periplasm] + proton [periplasm] ⇌ Acetoacetate [cytosol] + proton [cytosol] | several | - | - | -
acetaldehyde diffusion extracellular to periplasm | Acetaldehyde [extracellular space] ⇌ Acetaldehyde [periplasm] | several | - | - | -
Acetaldehyde Reversible Transport, periplasmatic | Acetaldehyde [periplasm] ⇌ Acetaldehyde [cytosol] | several | - | - | -
N-acetyl-D-glucosamine diffusion extracellular to periplasm | N-acetyl-D-glucosamine [extracellular space] ⇌ N-acetyl-D-glucosamine [periplasm] | several | - | - | -
N-Acetyl-D-glucosamine transport via PEP:Pyr PTS, periplasmatic | N-acetyl-D-glucosamine [periplasm] + Phosphoenolpyruvate [cytosol] → N-acetyl-D-glucosamine 6-phosphate(2-) [cytosol] + Pyruvate [cytosol] | several | - | - | -
N-Acetylisoniazid permease, periplasmatic | N-Acetylisoniazid [cytosol] ⇌ N-Acetylisoniazid [periplasm] | several | - | - | -
N-Acetylisoniazid diffusion extracellular to periplasm | N-Acetylisoniazid [extracellular space] ⇌ N-Acetylisoniazid [periplasm] | several | - | - | -
Acetaminophen glucuronide diffusion extracellular to periplasm | Acetaminophen glucuronide [extracellular space] ⇌ Acetaminophen glucuronide [periplasm] | several | - | - | -
Glucuronate transport in via proton symport Acetaminophen glucuronide, periplasmatic | Acetaminophen glucuronide [periplasm] + proton [periplasm] → Acetaminophen glucuronide [cytosol] + proton [cytosol] | several | - | - | -
Acetaminophen Glucuronide diffusion extracellular to periplasm | Acetaminophen Glucuronide [extracellular space] ⇌ Acetaminophen Glucuronide [periplasm] | several | - | - | -
Glucuronate transport in via proton symport Acetaminophen Glucuronide, periplasmatic | Acetaminophen Glucuronide [periplasm] + proton [periplasm] → Acetaminophen Glucuronide [cytosol] + proton [cytosol] | several | - | - | -
beta-glucuronidase reaction product export Acetaminophen, periplasmatic | acetaminophen/ paracetamol [cytosol] → acetaminophen/ paracetamol [periplasm] | several | - | - | -
acetaminophen/ paracetamol diffusion extracellular to periplasm | acetaminophen/ paracetamol [extracellular space] ⇌ acetaminophen/ paracetamol [periplasm] | several | - | - | -
Acetyl 4-Aminobenzoylglycine Glucuronide diffusion extracellular to periplasm | Acetyl 4-Aminobenzoylglycine Glucuronide [extracellular space] ⇌ Acetyl 4-Aminobenzoylglycine Glucuronide [periplasm] | several | - | - | -
Glucuronate transport in via proton symport Acetyl 4-Aminobenzoylglycine Glucuronide, periplasmatic | Acetyl 4-Aminobenzoylglycine Glucuronide [periplasm] + proton [periplasm] → Acetyl 4-Aminobenzoylglycine Glucuronide [cytosol] + proton [cytosol] | several | - | - | -
beta-glucuronidase reaction product export Acetyl 4-Aminobenzoylglycine, periplasmatic | Acetyl 4-Aminobenzoylglycine [cytosol] → Acetyl 4-Aminobenzoylglycine [periplasm] | several | - | - | -
Acetyl 4-Aminobenzoylglycine diffusion extracellular to periplasm | Acetyl 4-Aminobenzoylglycine [extracellular space] ⇌ Acetyl 4-Aminobenzoylglycine [periplasm] | several | - | - | -
acetate diffusion extracellular to periplasm | Acetate [extracellular space] ⇌ Acetate [periplasm] | several | - | - | -
acetate transporter, periplasmatic | Acetate [periplasm] ⇌ Acetate [cytosol] | several | - | - | -
Adenosine diffusion extracellular to periplasm | Adenosine [extracellular space] ⇌ Adenosine [periplasm] | several | - | - | -
Adenosine Transport Cnt3, periplasmatic | Adenosine [periplasm] + proton [periplasm] ⇌ Adenosine [cytosol] + proton [cytosol] | several | - | - | -
Adenosylcobalamin diffusion extracellular to periplasm | Adenosylcobalamin [extracellular space] ⇌ Adenosylcobalamin [periplasm] | several | - | - | -
Adenosylcobalamin transport via ABC system, periplasmatic | Adenosylcobalamin [periplasm] + ATP [cytosol] + Water [cytosol] → Adenosylcobalamin [cytosol] + ADP [cytosol] + proton [cytosol] + hydrogenphosphate [cytosol] | several | - | - | -
Release of B12 by SIMPle Diffusion, periplasmatic | Adenosylcobalamin [cytosol] → Adenosylcobalamin [periplasm] | several | - | - | -
2-Oxoglutarate diffusion extracellular to periplasm | 2-Oxoglutarate [extracellular space] ⇌ 2-Oxoglutarate [periplasm] | several | - | - | -
2-oxoglutarate reversible transport via symport, periplasmatic | 2-Oxoglutarate [periplasm] + proton [periplasm] ⇌ 2-Oxoglutarate [cytosol] + proton [cytosol] | several | - | - | -

Subsystem: Transport, periplasmatic